Streptococcus_SEED_model (SizheQiu/MetaStLbCom): Thiamine metabolism
Organism: an organism or community that the file does not name
3 reactions and 3 genes.
The model file names no subsystems; reactions are grouped by the subsystem or pathway that their identifiers have in BiGG, VMH, KEGG or MetaCyc, so a group may be only a fragment of its pathway.

reaction | equation | compartment | EC | gene rule | PMID
ATP thiamine diphosphotransferase | ATP + Thiamin ⇌ AMP + TPP + H+ | cytosol_0 | 2.7.6.2 | s1_NODE_43_length_15587_cov_1191.248549_9 | -
ATP:thiamin-phosphate phosphotransferase | ATP + H+ + Thiamine phosphate ⇌ ADP + TPP | cytosol_0 | 2.7.4.16 | s1_NODE_19_length_38623_cov_788.813262_16 | -
Thiamin hydrolase | H2O + Thiamin → H+ + Toxopyrimidine + 4-Methyl-5--2-hydroxyethyl-thiazole | cytosol_0 | 3.5.99.2 | s1_NODE_19_length_38623_cov_788.813262_35 | -

Genes: s1_NODE_43_length_15587_cov_1191.248549_9, s1_NODE_19_length_38623_cov_788.813262_35, s1_NODE_19_length_38623_cov_788.813262_16